One subsystem of KBase model GCF_000247715.1, a genome-scale metabolic model of Gordonia polyisoprenivorans VH2: 3 reactions and 20 genes.
The model file names no subsystems; reactions are grouped by the subsystem or pathway that their identifiers have in BiGG, VMH, KEGG or MetaCyc, so a group may be only a fragment of its pathway.

1. 6-Amino-2-oxohexanoate cyclation
   2-Oxo-6-aminocaproate -> H2O + H+ + delta1-Piperideine-2-carboxylate  (cytosol)

2. Butanoyl-CoA:(acceptor) 2,3-oxidoreductase, EC 1.3.1.44, 1.3.8.1
   NADH + H+ + Crotonyl-CoA -> NAD + Butyryl-CoA  (cytosol)
   Genes: (GPOL_RS24830 and GPOL_RS22735 and GPOL_RS08460) or (GPOL_RS19845 and GPOL_RS20760 and GPOL_RS22665 and GPOL_RS20555 and GPOL_RS09505 and GPOL_RS02640 and GPOL_RS20275 and GPOL_RS12645 and GPOL_RS24845 and GPOL_RS19895 and GPOL_RS16625 and GPOL_RS20560 and GPOL_RS12685 and GPOL_RS18490 and GPOL_RS24290 and GPOL_RS05320)

3. L-Lysine:oxygen 2-oxidoreductase (decarboxylating), EC 1.13.12.2
   O2 + L-Lysine -> H2O + CO2 + 5-Aminopentanamide  (cytosol)
   Genes: GPOL_RS18845

Genes: GPOL_RS24830, GPOL_RS22735, GPOL_RS08460, GPOL_RS19845, GPOL_RS20760, GPOL_RS22665, GPOL_RS20555, GPOL_RS09505, GPOL_RS02640, GPOL_RS20275, GPOL_RS12645, GPOL_RS24845, GPOL_RS19895, GPOL_RS16625, GPOL_RS20560, GPOL_RS12685, GPOL_RS18490, GPOL_RS24290, GPOL_RS05320, GPOL_RS18845

Subsystem: Lysine degradation